Galactose Degradation/Leloir Pathway (SMP0439578)

Organism: Serratia liquefaciens ATCC 27592
Category: Metabolite Pathway / Metabolic
Propagated by homology from SMP0000903

Summary
The degradation of galactose, also known as Leloir pathway, requires 3 main enzymes once Beta-D-galactose has been converted to galactose through an Aldose-1-epimerase. These are: galactokinase , galactose-1-phosphate uridylyltransferase and UDP-glucose 4-epimerase. Beta-D-galactose can be uptaken from the environment through a galactose proton symporter. It can also be produced by lactose degradation involving a lactose permease to uptake lactose from the environment and a beta-galactosidase to turn lactose into Beta-D-galactose. Galactose is degraded through the following process: Beta-D-galactose is introduced into the cytoplasm through a galactose proton symporter, or it can be synthesized from an alpha lactose that is introduced into the cytoplasm through a lactose permease. Alpha lactose interacts with water through a beta-galactosidase resulting in a beta-D-glucose and beta-D-galactose. Beta-D-galactose is isomerized into D-galactose. D-Galactose undergoes phosphorylation through a galactokinase, hence producing galactose 1 phosphate. On the other side of the pathway, a gluose-1-phosphate (product of the interaction of alpha-D-glucose 6-phosphate with a phosphoglucomutase resulting in a alpha-D-glucose-1-phosphate, an isomer of Glucose 1-phosphate, or an isomer of Beta-D-glucose 1-phosphate) interacts with UTP and a hydrogen ion in order to produce a uridine diphosphate glucose. This is followed by the interaction of galactose-1-phosphate with an established amount of uridine diphosphate glucose through a galactose-1-phosphate uridylyltransferase, which in turn output a glucose-1-phosphate and a uridine diphosphate galactose. The glucose -1-phosphate is transformed into a uridine diphosphate glucose through UTP--glucose-1-phosphate uridylyltransferase. The product, uridine diphosphate glucose, can undergo a reversible reaction in which it can be turned into uridine diphosphategalactose through an UDP-glucose 4-epimerase, and so the cycle can keep going as long as more lactose or galactose is imported into the cell.